SGB_008 (petemeng/metagenomics-best-practices): Reactions with no subsystem
Organism: an organism or community that the file does not name
72 reactions and 8 genes.

- H2O [cytosol] + ATP [cytosol] + D-Glucose [extracellular space] → Phosphate [cytosol] + H+ [cytosol] + ADP [cytosol] + D-Glucose [cytosol]. D-Glucose-ABC transport (EC 7.5.2.-), encoded by SGB_008__k141_53913_1. MetaNetX MNXR100236.
- H2O [cytosol] + ATP [cytosol] + Sulfate [extracellular space] → Phosphate [cytosol] + H+ [cytosol] + ADP [cytosol] + Sulfate [cytosol]. sulfate-transporting ATPase (EC 3.6.3.25), no gene assigned. MetaNetX MNXR104655.
- H2O [cytosol] + ATP [cytosol] + Glycerol-3-phosphate [extracellular space] → Phosphate [cytosol] + H+ [cytosol] + ADP [cytosol] + Glycerol-3-phosphate [cytosol]. ATP phosphohydrolase (glycerol-3-phosphate-importing) (EC 3.6.3.20, 7.6.2.j), encoded by SGB_008__k141_53913_1. MetaNetX MNXR100320.
- H2O [cytosol] + ATP [cytosol] + L-Leucine [extracellular space] → Phosphate [cytosol] + H+ [cytosol] + ADP [cytosol] + L-Leucine [cytosol]. nonpolar-amino-acid-transporting ATPase (EC 3.6.3.22), no gene assigned. MetaNetX MNXR101054.
- 24.3315 H2O + 30.2005 ATP + 0.158721 UTP + 0.157033 L-Methionine + 0.00206378 NAD + 0.00093808 AMP + 9.3808e-05 NADH + 0.236855 GTP + 0.20522 L-Aspartate + 0.361119 L-Glutamate + 0.37019 L-Alanine + 0.566339 Glycine + 4.6904e-05 CoA + 4.6904e-05 Succinyl-CoA + 0.26758 L-Arginine + 0.146995 CTP + 0.361119 L-Glutamine + 0.0753985 L-Tryptophan + 0.24377 L-Phenylalanine + 0.153632 L-Tyrosine + 0.0788 L-Cysteine + 9.3808e-05 Tetrahydrofolate + 0.0392511 dATP + 0.258509 L-Threonine + 0.0254954 dGTP + 0.0245777 Putrescine + 9.3808e-05 Acetyl-CoA + 0.0392511 TTP + 0.0254954 dCTP + 0.000375232 NADPH + 9.3808e-05 NADP + 0.480736 L-Leucine + 0.113381 L-Histidine + 0.222794 L-Proline + 0.425747 L-Valine + 0.374158 L-Isoleucine + 0.20522 L-Asparagine + 0.447856 L-Lysine + 0.299893 L-Serine + 0.000750464 Coenzyme F420-2 + 0.0193245 CoM + 0.00046904 HTP + 0.00187616 Factor F430 + 0.00440898 Homospermidine + 2.3452e-05 coenzyme F390 (adenosine) + 2.3452e-05 coenzyme F390 (guanosine) + 0.0221387 tetrahydrosarcinapterin + 0.00440898 Coalpha-[alpha-(5-hydroxybenzimidazolyl)]-Cobeta-adenosylcobamide + 0.00244823 2-O-(3’-hydroxy)phytanyl-3-O-phytanyl-sn-glycero-l-phosphoethanolamine + 0.00915818 2-O-(3’-hydroxy)phytanyl-3-O-phytanyl-sn-glycerol-1-phospho-3’’-sn-glycerol + 0.0122411 2-O-(3'-hydroxyl)phytanyl-3-O-phytanyl-sn-glycero-1-phospho-myo-inositol + 0.0104276 2-O-(3’-hydroxy)phytanyl-3-O-phytanyl-sn-glycero-l-phosphoserine + 0.000634725 2,3-O-phytanyl-sn-glycero-1-phosphoethanolamine + 0.000634725 2,3-di-O-phytanyl-sn-glycerol-1-phospho-3’-sn-glycerol + 0.00244823 2,3-O-phytanyl-sn-glycero-1-phospho-myo-inositol + 0.00117878 2,3-O-phytanyl-sn-glycero-1-phosphoserine + 0.0146894 glucosaminyl archaetidyl-myo-inositol + 0.00120668 Glycogen → 0.86884 PPi + 30 Phosphate + 30 H+ + 29.9981 ADP + Biomass in the cytosol. Archaeal biomass reaction, no gene assigned.
- H2O [cytosol] + ATP [cytosol] + Galactose [extracellular space] → Phosphate [cytosol] + H+ [cytosol] + ADP [cytosol] + Galactose [cytosol]. D-galactose transport via ABC system, encoded by SGB_008__k141_53913_1. MetaNetX MNXR100023.
- H2O [cytosol] + ATP [cytosol] + Putrescine [extracellular space] → Phosphate [cytosol] + H+ [cytosol] + ADP [cytosol] + Putrescine [cytosol]. putrescine transport via ABC system (EC 3.6.3.31), encoded by SGB_008__k141_53913_1. MetaNetX MNXR103338.
- H2O [cytosol] + ATP [cytosol] + L-Histidine [extracellular space] → Phosphate [cytosol] + H+ [cytosol] + ADP [cytosol] + L-Histidine [cytosol]. ATP phosphohydrolase (polar-amino-acid-importing) (EC 3.6.3.21), no gene assigned. MetaNetX MNXR100644.
- H2O [cytosol] + ATP [cytosol] + L-Proline [extracellular space] → Phosphate [cytosol] + H+ [cytosol] + ADP [cytosol] + L-Proline [cytosol]. nonpolar-amino-acid-transporting ATPase (EC 3.6.3.22), no gene assigned. MetaNetX MNXR103210.
- H2O [cytosol] + ATP [cytosol] + L-Valine [extracellular space] → Phosphate [cytosol] + H+ [cytosol] + ADP [cytosol] + L-Valine [cytosol]. nonpolar-amino-acid-transporting ATPase (EC 3.6.3.22), no gene assigned. MetaNetX MNXR105187.
- H2O [cytosol] + ATP [cytosol] + L-Threonine [extracellular space] → Phosphate [cytosol] + H+ [cytosol] + ADP [cytosol] + L-Threonine [cytosol]. ATP phosphohydrolase (polar-amino-acid-importing) (EC 3.6.3.21), no gene assigned.
- H2O [cytosol] + ATP [cytosol] + Maltose [extracellular space] → Phosphate [cytosol] + H+ [cytosol] + ADP [cytosol] + Maltose [cytosol]. Maltose-ABC transport (EC 3.6.3.18, 3.6.3.19, 3.A.1.1.-), encoded by SGB_008__k141_53913_1. MetaNetX MNXR101362.
- Maltose [extracellular space] + H+ [extracellular space] ⇌ H+ [cytosol] + Maltose [cytosol]. maltose transport in via proton symport, encoded by SGB_008__k141_53913_1. MetaNetX MNXR101365.
- H2O [cytosol] + ATP [cytosol] + L-Arabinose [extracellular space] → Phosphate [cytosol] + H+ [cytosol] + ADP [cytosol] + L-Arabinose [cytosol]. L-arabinose transport via ABC system, encoded by SGB_008__k141_53913_1.
- H2O [cytosol] + ATP [cytosol] + Spermidine [extracellular space] → Phosphate [cytosol] + H+ [cytosol] + ADP [cytosol] + Spermidine [cytosol]. spermidine transport via ABC system (EC 3.6.3.31), encoded by SGB_008__k141_53913_1. MetaNetX MNXR104494.
- H2O [cytosol] + ATP [cytosol] + L-Isoleucine [extracellular space] → Phosphate [cytosol] + H+ [cytosol] + ADP [cytosol] + L-Isoleucine [cytosol]. nonpolar-amino-acid-transporting ATPase (EC 3.6.3.22), no gene assigned. MetaNetX MNXR100821.
- H2O [cytosol] + ATP [cytosol] + fe3 [extracellular space] → Phosphate [cytosol] + H+ [cytosol] + ADP [cytosol] + fe3 [cytosol]. ATP phosphohydrolase (ferric-ion-transporting) (EC 3.6.3.30, 7.2.2.e), encoded by SGB_008__k141_31999_2 or SGB_008__k141_32079_3. MetaNetX MNXR99525.
- NH3 [extracellular space] ⇌ NH3 [cytosol]. Ammonia transport via diffusion, encoded by SGB_008__k141_40050_1. MetaNetX MNXR101950.
- Pyruvate [extracellular space] + H+ [extracellular space] ⇌ H+ [cytosol] + Pyruvate [cytosol]. pyruvate reversible transport via proton symport, encoded by SGB_008__k141_17766_3.
- Phosphoenolpyruvate [cytosol] + CELB [extracellular space] → Pyruvate [cytosol] + cellobiose 6-phoshate [cytosol]. cellobiose transport via PEP:Pyr PTS, encoded by SGB_008__k141_23707_8.
- H2O [cytosol] + ATP [cytosol] + Fe2+ [extracellular space] → Phosphate [cytosol] + H+ [cytosol] + ADP [cytosol] + Fe2+ [cytosol]. iron (II) transport via ABC system, encoded by SGB_008__k141_31999_2 or SGB_008__k141_32079_3.
- H2O [cytosol] + ATP [cytosol] + Na+ [cytosol] → Phosphate [cytosol] + H+ [cytosol] + ADP [cytosol] + Na+ [extracellular space]. Na(+)-transporting ATPase (EC 3.6.3.7, 7.2.2.1, 7.2.2.3), encoded by SGB_008__k141_54821_1. MetaNetX MNXR101802.
- H+ [extracellular space] + L-Rhamnose [extracellular space] ⇌ H+ [cytosol] + L-Rhamnose [cytosol]. L-rhamnose transport via proton symport, encoded by SGB_008__k141_23707_8. MetaNetX MNXR104041.
- H2O [cytosol] + ATP [cytosol] + L-Alanine [extracellular space] → Phosphate [cytosol] + H+ [cytosol] + ADP [cytosol] + L-Alanine [cytosol]. L-alanine transport via ABC system (periplasm) (EC 3.6.3.22), no gene assigned.
- H2O [cytosol] + ATP [cytosol] + Maltotetraose [extracellular space] → Phosphate [cytosol] + H+ [cytosol] + ADP [cytosol] + Maltotetraose [cytosol]. maltotetraose transport via ABC system (periplasm) (EC 3.6.3.18, 7.5.2.1), encoded by SGB_008__k141_53913_1. MetaNetX MNXR101360.
- H2O [cytosol] + ATP [cytosol] + Succinate [extracellular space] → Phosphate [cytosol] + H+ [cytosol] + ADP [cytosol] + Succinate [cytosol]. Succinate transport via ABC system, encoded by SGB_008__k141_32079_3.
- H2O [cytosol] + ATP [cytosol] + D-Arabinose [extracellular space] → Phosphate [cytosol] + H+ [cytosol] + ADP [cytosol] + D-Arabinose [cytosol]. L-arabinose transport via ABC system, encoded by SGB_008__k141_53913_1.
- H2O [cytosol] + ATP [cytosol] + TRHL [extracellular space] → Phosphate [cytosol] + H+ [cytosol] + ADP [cytosol] + TRHL [cytosol]. ATP phosphohydrolase (disaccharide-importing) (EC 3.6.3.18), encoded by SGB_008__k141_53913_1.
- H2O [cytosol] + ATP [cytosol] + Glycine [extracellular space] → Phosphate [cytosol] + H+ [cytosol] + ADP [cytosol] + Glycine [cytosol]. ATP phosphohydrolase (polar-amino-acid-importing) (EC 3.6.3.21), encoded by SGB_008__k141_48907_2.
- H2O [cytosol] + ATP [cytosol] + L-Serine [extracellular space] → Phosphate [cytosol] + H+ [cytosol] + ADP [cytosol] + L-Serine [cytosol]. ATP phosphohydrolase (polar-amino-acid-importing) (EC 3.6.3.21), no gene assigned.
- H2O [cytosol] + ATP [cytosol] + Maltodextrin [extracellular space] → Phosphate [cytosol] + H+ [cytosol] + ADP [cytosol] + Maltodextrin [cytosol]. rxn11140, encoded by SGB_008__k141_53913_1.
- H+ [extracellular space] + Fumarate [periplasm] ⇌ H+ [cytosol] + Fumarate [cytosol]. transport of fumarate [extraorganism-cytosol](secondary symport), encoded by SGB_008__k141_32079_3.
- 2 H+ [extracellular space] + Fumarate [extracellular space] ⇌ 2 H+ [cytosol] + Fumarate [cytosol]. Transport of dicarboxylates, extracellular (EC 2.A.56.-.-), encoded by SGB_008__k141_32079_3.
- Fumarate [cytosol] + H+ [extracellular space] → H+ [cytosol] + Fumarate [extracellular space]. FUMt3, encoded by SGB_008__k141_32079_3.
- H+ [extracellular space] + CELB [extracellular space] ⇌ H+ [cytosol] + CELB [cytosol]. Cellobiose transport via proton symport, encoded by SGB_008__k141_23707_8.
- H2O [cytosol] + ATP [cytosol] + D-Mannose [extracellular space] → Phosphate [cytosol] + H+ [cytosol] + ADP [cytosol] + D-Mannose [cytosol]. D-mannose transport via ABC system, encoded by SGB_008__k141_53913_1.
- H2O [cytosol] + ATP [cytosol] + Stachyose [extracellular space] → Phosphate [cytosol] + H+ [cytosol] + ADP [cytosol] + Stachyose [cytosol]. ATP phosphohydrolase (disaccharide-importing) (EC 3.6.3.18), encoded by SGB_008__k141_53913_1.
- H2O [extracellular space] ⇌ H2O [cytosol]. H2Ot5, no gene assigned. MetaNetX MNXR98641.
- CO2 [extracellular space] ⇌ CO2 [cytosol]. CO2 transporter via diffusion, no gene assigned. MetaNetX MNXR96810.
- O2 [extracellular space] ⇌ O2 [cytosol]. O2 transport via diffusion, no gene assigned. MetaNetX MNXR102090.
- H+ [extracellular space] + 5-Methylthio-D-ribose [extracellular space] ⇌ H+ [cytosol] + 5-Methylthio-D-ribose [cytosol]. 5-Methylthio-D-ribose transport in/out via proton symport, no gene assigned.
- H+ [extracellular space] + Acetate [extracellular space] ⇌ H+ [cytosol] + Acetate [cytosol]. acetate reversible transport via proton symport (EC 2.A.1.13.-), no gene assigned. MetaNetX MNXR95429.
- H+ [extracellular space] + Propionate [extracellular space] ⇌ H+ [cytosol] + Propionate [cytosol]. propionate transp or t in via proton symp or t (EC 2.A.20.-.-), no gene assigned.
- Urea [extracellular space] ⇌ Urea [cytosol]. Urea transport via facilitate diffusion, no gene assigned. MetaNetX MNXR105156.
- (R)-1,2-Propanediol [cytosol] ⇌ (R)-1,2-Propanediol [extracellular space]. (R)-Propane-1,2-diol transport via diffusion (extracellular to periplasm), no gene assigned. MetaNetX MNXR94683.
- 1,2-Propanediol [cytosol] ⇌ 1,2-Propanediol [extracellular space]. (S)-Propane-1,2-diol transport via diffusion (extracellular to periplasm), no gene assigned.
- Acetaldehyde [cytosol] ⇌ Acetaldehyde [extracellular space]. acetaldehyde transport via diffusion (extracellular to periplasm), no gene assigned.
- HCN [cytosol] ⇌ HCN [extracellular space]. Cyanide transport via diffusion (extracellular to periplasm), no gene assigned.
- DMSO [cytosol] ⇌ DMSO [extracellular space]. Dimethyl sulfoxide transport via diffusion (extracellular to periplasm), no gene assigned. MetaNetX MNXR97533.
- Methyl sulfide [cytosol] ⇌ Methyl sulfide [extracellular space]. Dimethyl sulfide transport via diffusion (extracellular to periplasm), no gene assigned.
- Ethanol [cytosol] ⇌ Ethanol [extracellular space]. ethanol transport via diffusion (extracellular to periplasm), no gene assigned. MetaNetX MNXR97980.
- Formaldehyde [cytosol] ⇌ Formaldehyde [extracellular space]. formaldehyde transport via diffusion (extracellular to periplasm), no gene assigned.
- D-Glyceraldehyde [cytosol] ⇌ D-Glyceraldehyde [extracellular space]. Glyceraldehyde transport via diffusion (extracellular to periplasm), no gene assigned.
- H2O2 [cytosol] ⇌ H2O2 [extracellular space]. hydrogen peroxide transport via diffusion (external), no gene assigned. MetaNetX MNXR98640.
- H+ [cytosol] + H2S [cytosol] ⇌ H+ [extracellular space] + H2S [extracellular space]. h2s transport (periplasm), no gene assigned. MetaNetX MNXR100494.
- H2 [cytosol] ⇌ H2 [extracellular space]. hydrogen transport via diffusion (extracellular to periplasm), no gene assigned.
- indol [cytosol] ⇌ indol [extracellular space]. Indole transport via diffusion (extracellular to periplasm), no gene assigned. MetaNetX MNXR100836.
- Molybdate [cytosol] ⇌ Molybdate [extracellular space]. molybdate transport via diffusion (extracellular to periplasm), no gene assigned.
- Nitrous oxide [cytosol] ⇌ Nitrous oxide [extracellular space]. nitrious oxide transport via diffusion (extracellular to periplasm), no gene assigned.
- NO [cytosol] ⇌ NO [extracellular space]. nitric oxide transport via diffusion (extracellular to periplasm), no gene assigned.
- Propanal [cytosol] ⇌ Propanal [extracellular space]. propanal transport via diffusion (extracellular to periplasm), no gene assigned.
- (CH3)3NO [cytosol] ⇌ (CH3)3NO [extracellular space]. Trimethylamine N-oxide transport via diffusion (extracellular to periplasm), no gene assigned.
- MTTL [extracellular space] ⇌ MTTL [cytosol]. Methanethiol Transport, no gene assigned.
- Methane [extracellular space] ⇌ Methane [cytosol]. Methane Transport, no gene assigned. MetaNetX MNXR96664.
- H+ [extracellular space] + CO [cytosol] ⇌ H+ [cytosol] + CO [extracellular space]. CO transporter via diffusion, no gene assigned. MetaNetX MNXR96863.
- Methanol [extracellular space] ⇌ Methanol [cytosol]. Methanol diffusion, no gene assigned. MetaNetX MNXR101464.
- N2 [extracellular space] ⇌ N2 [cytosol]. Nitrogen exchange, diffusion, no gene assigned.
- hn [extracellular space] ⇌ hn [cytosol]. Ex16, no gene assigned.
- n-Butanol [cytosol] ⇌ n-Butanol [extracellular space]. TrnRxn_cpd03662, no gene assigned.
- Acetone [cytosol] ⇌ Acetone [extracellular space]. Acetone diffusion, no gene assigned.
- 1,3-Propanediol [cytosol] ⇌ 1,3-Propanediol [extracellular space]. rxn90023_c0, no gene assigned.
- Skatole [extracellular space] ⇌ Skatole [cytosol]. skatole diffusion, no gene assigned.